# Cyanoamino acid metabolism - Staphylococcus aureus subsp. aureus MW2 (CA-MRSA)
KEGG pathway sam00460
Organism: Staphylococcus aureus subsp. aureus MW2 (CA-MRSA) (Prokaryotes > Bacteria > Bacilli > Staphylococcus)
Derived from the reference map by orthology, which does not show that the pathway is active here.
Class: Metabolism > Metabolism of other amino acids

Reactions:
L-Asparagine => L-Aspartate. L-Asparagine + H2O <=> L-Aspartate + Ammonia (R00485, EC 3.5.1.1). Catalysed by L-asparaginase: ansA (MW1367).
3-Cyano-L-alanine => gamma-Glutamyl-beta-cyanoalanine. 3-Cyano-L-alanine + L-Glutamate <=> gamma-Glutamyl-beta-cyanoalanine + H2O (R03970, EC 2.3.2.2). Catalysed by gamma-glutamyltranspeptidase / glutathione hydrolase: ORFID:MW0185 (MW0185).
3-Aminopropiononitrile => gamma-Glutamyl-beta-aminopropiononitrile. 3-Aminopropiononitrile + L-Glutamate <=> gamma-Glutamyl-beta-aminopropiononitrile + H2O (R03971, EC 2.3.2.2). Catalysed by gamma-glutamyltranspeptidase / glutathione hydrolase: ORFID:MW0185.
Glycine <=> L-Serine. 5,10-Methylenetetrahydrofolate + Glycine + H2O <=> Tetrahydrofolate + L-Serine (R00945, EC 2.1.2.1). Catalysed by glycine hydroxymethyltransferase: glyA (MW2037).
